Steroid hormone biosynthesis in Corynebacterium simulans
Subsystem of 146827.6 (emmamglass/ProbioticsAndWomensHealth), a genome-scale metabolic model of Corynebacterium simulans. It holds 5 reactions and 2 genes.
The model file names no subsystems; reactions are grouped by the subsystem or pathway that their identifiers have in BiGG, VMH, KEGG or MetaCyc, so a group may be only a fragment of its pathway.
The model names genes by KEGG entries, such as oek:FFI11_002515. These are probably homologs, not this organism's own genes.

1. Cortol:NAD+ oxidoreductase (rxn03304_c), EC 1.1.1.53
   Cortol + NAD <-> Urocortisol + NADH + H+  (cytosol)
   Genes: oek:FFI11_002515

2. Cortolone:NAD+ oxidoreductase (rxn03301_c), EC 1.1.1.53
   Cortolone + NAD <-> Urocortisone + NADH + H+  (cytosol)
   Genes: oek:FFI11_002515

3. 3Alpha,20Alpha,21-Trihydroxy-5Beta-Pregnane-11-One:Nad+ Oxidoreductase (rxn03313_c), EC 1.1.1.53
   3alpha,20alpha,21-Trihydroxy-5beta-pregnane-11-one + NAD <-> 5beta-Pregnane-3alpha,21-diol-11,20-dione + NADH + H+  (cytosol)
   Genes: oek:FFI11_002515

4. Pregnanediol:NAD+ oxidoreductase (rxn03316_c), EC 1.1.1.53
   Diol + NAD <-> 3alpha-Hydroxy-5beta-pregnane-20-one + NADH + H+  (cytosol)
   Genes: oek:FFI11_002515

5. Estrone 3-sulfate sulfohydrolase (rxn02798_c), EC 3.1.6.1, 3.1.6.2
   Estrone 3-sulfate + H2O -> Estrone + Sulfate + H+  (cytosol)
   Genes: vir:X953_15095